Carbon fixation pathways in prokaryotes in Uncultured methanogenic archaeon RC-I
Subsystem of Path2Models BMID000000140706, a genome-scale metabolic model of Uncultured methanogenic archaeon RC-I. It holds 14 reactions and 51 genes.
The model assigns no subsystems; reactions are grouped by the KEGG pathway of their KEGG reaction, so a group may be only a fragment of its pathway. Arrows are two-way because the pipeline did not curate directions.

reaction | equation | compartment | EC | gene rule | PMID
MNXR2338_i: (S)-malate hydro-lyase (fumarate-forming) | H2O + fumarate(2-) <=> (S)-malate | intracellular | 4.2.1.2 | RCI_RS05345 or RCI_RS05340 or MetaCyc_GH5P_937_MONOMER or MetaCyc_GH5P_938_MONOMER | -
MNXR3464_i: (S)-malate:NAD+ oxidoreductase | H(+) + NADH(2-) + oxaloacetate <=> NAD(+) + (S)-malate | intracellular | 1.1.1.299, 1.1.1.37, 1.1.1.38 | - | -
MNXR341_i: Acetyl-CoA:acetyl-CoA C-acetyltransferase | CoA + acetoacetyl-CoA(4-) <=> 2 acetyl-CoA(4-) | intracellular | 2.3.1.16, 2.3.1.9 | RCI_RS12705 | -
MNXR56605_i: pyruvate:ferredoxin 2-oxidoreductase (CoA-acetylating) | H(+) + CO(2) + reduced ferredoxin + acetyl-CoA(4-) <=> CoA + oxidized ferredoxin + pyruvate | intracellular | 1.2.7.-, 1.2.7.1 | RCI_RS11370 or RCI_RS11365 or RCI_RS11360 or porB or RCI_RS02020 or RCI_RS02015 or RCI_RS02010 or RCI_RS02005 or RCI_RS12990 or RCI_RS01960 or RCI_RS01955 or RCI_RS01950 or pdhA or MetaCyc_GH5P_343_MONOMER or MetaCyc_GH5P_344_MONOMER or MetaCyc_GH5P_345_MONOMER or MetaCyc_GH5P_346_MONOMER or MetaCyc_GH5P_2107_MONOMER or MetaCyc_GH5P_2108_MONOMER or MetaCyc_GH5P_2109_MONOMER or MetaCyc_GH5P_2110_MONOMER | -
MNXR8397_i: carbon-monoxide,water:ferredoxin oxidoreductase | CO(2) + reduced ferredoxin <=> oxidized ferredoxin + H2O + carbon monoxide(1+) | intracellular | 1.2.7.4 | cdhA or cdhB | -
R10243_i: Tetrahydrofolate + Acetyl-CoA <=> 5-Methyltetrahydrofolate + CoA + CO | (6S)-5,6,7,8-tetrahydrofolate + acetyl-CoA(4-) <=> 5-methyltetrahydrofolate(2-) + CoA + carbon monoxide(1+) | intracellular | 2.3.1.169 | cdhD or acsC | -
MNXR3972_i: 2-oxoglutarate:ferredoxin oxidoreductase (decarboxylating) | 2 H(+) + CO(2) + 2 reduced ferredoxin + succinyl-CoA(5-) <=> CoA + 2 oxidized ferredoxin + 2-oxoglutarate | intracellular | 1.2.7.3 | RCI_RS12990 or RCI_RS01960 | -
MNXR31729_i: Isocitrate:NADP+ oxidoreductase (decarboxylating) | CO(2) + 2-oxoglutarate + NADPH <=> NADP(+) + isocitrate(3-) | intracellular | 1.1.1.42 | RCI_RS06305 | -
MNXR6148_i: formate:NADP+ oxidoreductase | formate + NADP(+) <=> CO(2) + NADPH | intracellular | 1.2.1.2, 1.2.1.43 | fdhF or RCI_RS06930 or RCI_RS04025 or fdhF or RCI_RS04005 or fdhF or fdhF or RCI_RS01420 | -
MNXR4112_i: Pyruvate:carbon-dioxide ligase (ADP-forming) | pyruvate + ATP + bicarbonate <=> H(+) + oxaloacetate + ADP + phosphate | intracellular | 6.4.1.1 | oadA or accC or MetaCyc_GH5P_1913_MONOMER | -
MNXR4414_i: ATP:pyruvate,water phosphotransferase | H2O + pyruvate + ATP <=> 2 H(+) + AMP + phosphoenolpyruvate + phosphate | intracellular | 2.7.9.2 | RCI_RS08625 or ppsA or pyk or MetaCyc_GH5P_1324_MONOMER or MetaCyc_GH5P_1595_MONOMER | -
MNXR453_i: Acetate:CoA ligase (AMP-forming) | diphosphate(3-) + AMP + acetyl-CoA(4-) <=> CoA + acetate + ATP | intracellular | 6.2.1.1 | acsA or RCI_RS01605 or RCI_RS06405 or RCI_RS06400 or MetaCyc_GH5P_270_MONOMER or MetaCyc_GH5P_1213_MONOMER | -
MNXR2319_i: Formate:tetrahydrofolate ligase (ADP-forming) | ATP + formate + (6S)-5,6,7,8-tetrahydrofolate <=> 10-formyltetrahydrofolate(2-) + ADP + phosphate | intracellular | 3.5.4.9, 6.3.4.3 | purT | -
MNXR443_i: citrate hydro-lyase (cis-aconitate-forming) | H2O + cis-aconitate(3-) <=> citrate | intracellular | 4.2.1.3, 4.2.1.4 | - | -

Genes: RCI_RS11370, RCI_RS11365, RCI_RS11360, porB, RCI_RS02020, RCI_RS02015, RCI_RS02010, RCI_RS02005, RCI_RS12990, RCI_RS01960, RCI_RS01955, RCI_RS01950, pdhA, MetaCyc_GH5P_343_MONOMER, MetaCyc_GH5P_344_MONOMER, MetaCyc_GH5P_345_MONOMER, MetaCyc_GH5P_346_MONOMER, MetaCyc_GH5P_2107_MONOMER, MetaCyc_GH5P_2108_MONOMER, MetaCyc_GH5P_2109_MONOMER, MetaCyc_GH5P_2110_MONOMER, acsA, RCI_RS01605, RCI_RS06405, RCI_RS06400, MetaCyc_GH5P_270_MONOMER, MetaCyc_GH5P_1213_MONOMER, RCI_RS05345, RCI_RS05340, MetaCyc_GH5P_937_MONOMER, MetaCyc_GH5P_938_MONOMER, oadA, accC, MetaCyc_GH5P_1913_MONOMER, RCI_RS12705, RCI_RS06305, RCI_RS08625, ppsA, pyk, MetaCyc_GH5P_1324_MONOMER, MetaCyc_GH5P_1595_MONOMER, cdhA, cdhB, purT, fdhF, RCI_RS06930, RCI_RS04025, RCI_RS04005, RCI_RS01420, cdhD, acsC